1,4-dimethylbenzene degradation to 4-methylbenzoate in an organism or community that the file does not name
Subsystem of SRR22360828_bin.6 (ParkinsonLab/Chicken_microbiome), a genome-scale metabolic model of an organism or community that the file does not name. It holds 6 reactions and 1 gene.

- H2O + NAD + p-Hydroxybenzaldehyde <=> 2 H+ + NADH + 4-Hydroxybenzoate in the cytosol. 4-hydroxybenzaldehyde:NAD+ oxidoreductase (EC 1.2.1.28), encoded by k141_35062_43_1326.
- H2O + NAD + Benzaldehyde <=> 2 H+ + NADH + Benzoate in the cytosol. Benzaldehyde:NAD+ oxidoreductase (EC 1.2.1.28), encoded by k141_35062_43_1326.
- H2O + NADP + p-Tolualdehyde <=> 2 H+ + NADPH + Toluate in the cytosol. p-Methylbenzaldehyde:NADP+ oxidoreductase (EC 1.2.1.7), encoded by k141_35062_43_1326.
- H2O + NADP + o-Tolualdehyde <=> 2 H+ + NADPH + o-Toluate in the cytosol. rxn03934 (EC 1.2.1.7), encoded by k141_35062_43_1326.
- H2O + NADP + m-Tolualdehyde <=> 2 H+ + NADPH + m-toluate in the cytosol. rxn03935 (EC 1.2.1.7), encoded by k141_35062_43_1326.
- H2O + NAD + 3-Hydroxybenzaldehyde <=> 2 H+ + NADH + 3-Hydroxybenzoate in the cytosol. 3-hydroxybenzaldehyde:NAD+ oxidoreductase (EC 1.2.1.28), encoded by k141_35062_43_1326.